AGORA2 Aeromonas hydrophila ML09 119: Pentose and glucuronate interconversions
Organism: Aeromonas hydrophila ML09 119
17 reactions and 23 genes.

1. arabinose-5-phosphate isomerase, EC 5.3.1.13
   D-ribulose 5-phosphate(2-) ⇌ D-Arabinose 5-phosphate  (cytosol)
   Genes: AHML_RS20925

2. L-Arabitol:NAD+ 1-oxidoreductase
   L-arabinitol + NAD+ ⇌ L-arabinose + H+ + NADH  (cytosol)
   Genes: WP_016352296.1

3. L-arabinitol:NADP oxidoreductase, EC 1.1.1.21
   L-arabinitol + NADP+ ⇌ L-arabinose + H+ + NADPH  (cytosol)
   Genes: WP_016352296.1

4. L-arabinose isomerase, EC 5.3.1.4
   L-arabinose ⇌ L-Ribulose  (cytosol)
   Genes: (WP_016350484.1 or AHML_RS10295) or (AHML_RS11270 or AHML_RS15485 or WP_016350652.1 or AHML_RS07770)

5. D ribose aldose ketose isomerase
   D-ribose ⇌ D-ribulose  (cytosol)
   Genes: AHML_RS15595

6. L-Galactono-1,4-lactone:oxygen 3-oxidoreductase
   L-Galactono-1,4-lactone + O2 ⇌ L-ascorbate + Hydrogen peroxide + H+  (cytosol)
   Genes: WP_016348997.1

7. D-Galactono-1,4-lactone hydroxyacylhydrolase
   gamma-D-Galactonolactone + H2O ⇌ D-Galactonate + H+  (cytosol)
   Genes: WP_016349405.1

8. ATP:D-galacturonate 1-phosphotransferase
   ATP + D-Galacturonate ⇌ ADP + D-Galacturonate 1-phosphate  (cytosol)
   Genes: WP_011706091.1

9. glucuronate isomerase (D-glucuronate), EC 5.3.1.12
   D-glucuronate ⇌ D-Fructuronate  (cytosol)
   Genes: WP_016350783.1

10. glucuronate isomerase (D-galacturonate), EC 5.3.1.12
   D-Galacturonate ⇌ D-Tagaturonate  (cytosol)
   Genes: WP_016350783.1

11. lacaldehyde reductase (R-propane-1,2-diol forming), EC 1.1.1.77
   H+ + (R)-lactaldehyde + NADH ⇌ (R)-propane-1,2-diol + NAD+  (cytosol)
   Genes: WP_016350002.1

12. Lacaldehyde reductase (R-propane-1,2-diol forming), NADPH, EC 1.1.1.21
   H+ + (R)-lactaldehyde + NADPH ⇌ (R)-propane-1,2-diol + NADP+  (cytosol)
   Genes: WP_016352296.1

13. ATP:D-ribulose-5-phosphate 1-phosphotransferase, EC 2.7.1.19
   ATP + D-ribulose 5-phosphate(2-) ⇌ ADP + H+ + D-Ribulose 1,5-bisphosphate  (cytosol)
   Genes: WP_011704920.1

14. L-ribulose-5-phosphate 3-epimerase, EC 5.1.3.22, 5.-.-.-
   L-Ribulose 5-phosphate ⇌ L-Xylulose 5-phosphate  (cytosol)
   Genes: 1288394.3.3451_38.peg

15. L-ribulose-phosphate 4-epimerase, EC 5.1.3.4
   L-Ribulose 5-phosphate ⇌ D-xylulose 5-phosphate(2-)  (cytosol)
   Genes: WP_016350485.1 or AHML_RS10300

16. UDPglucoseNAD+ oxidoreductase, EC 1.1.1.22
   H2O + 2 NAD+ + UDPglucose ⇌ 3 H+ + 2 NADH + UDP-D-glucuronate  (cytosol)
   Genes: WP_016349716.1 or AHML_RS05355

17. xylose isomerase, EC 5.3.1.5
   aldehydo-D-xylose ⇌ D-xylulose  (cytosol)
   Genes: AHML_RS00845 or WP_016349002.1 or WP_016350645.1